One subsystem of P_copri (behzadk/ParaGEM), a genome-scale metabolic model of an organism or community that the file does not name: 97 reactions and 21 genes.
The model file names no subsystems; reactions are grouped by the subsystem or pathway that their identifiers have in BiGG, VMH, KEGG or MetaCyc, so a group may be only a fragment of its pathway.

1. 1,2 diacylglycerol transport via flipping (periplasm to cytoplasm, n-C12:0)
   1,2-Diacyl-sn-glycerol (didodecanoyl, n-C12:0) [periplasm] -> 1,2-Diacyl-sn-glycerol (didodecanoyl, n-C12:0) [cytosol]

2. 1,2 diacylglycerol transport via flipping (periplasm to cytoplasm, n-C14:0)
   1,2-Diacyl-sn-glycerol (ditetradecanoyl, n-C14:0) [periplasm] -> 1,2-Diacyl-sn-glycerol (ditetradecanoyl, n-C14:0) [cytosol]

3. 1,2 diacylglycerol transport via flipping (periplasm to cytoplasm, n-C16:0)
   1,2-Diacyl-sn-glycerol (dihexadecanoyl, n-C16:0) [periplasm] -> 1,2-Diacyl-sn-glycerol (dihexadecanoyl, n-C16:0) [cytosol]

4. 1,2 diacylglycerol transport via flipping (periplasm to cytoplasm, n-C18:1)
   1,2-Diacyl-sn-glycerol (dioctadec-11-enoyl, n-C18:1) [periplasm] -> 1,2-Diacyl-sn-glycerol (dioctadec-11-enoyl, n-C18:1) [cytosol]

5. 2-Acyl-sn-glycero-3-phosphatidate (n-C16:1) transporter via facilitated diffusion (periplasm)
   2-hexadec-9-enoyl-sn-glycerol 3-phosphate [periplasm] -> 2-hexadec-9-enoyl-sn-glycerol 3-phosphate [cytosol]

6. 2-Acyl-sn-glycero-3-phosphatidate (n-C18:0) transporter via facilitated diffusion (periplasm)
   2-octadecanoyl-sn-glycerol 3-phosphate [periplasm] -> 2-octadecanoyl-sn-glycerol 3-phosphate [cytosol]

7. 2-Acyl-sn-glycero-3-phosphoethanolamine (n-C12:0) transporter via facilitated diffusion (periplasm)
   2-Acyl-sn-glycero-3-phosphoethanolamine (n-C12:0) [periplasm] -> 2-Acyl-sn-glycero-3-phosphoethanolamine (n-C12:0) [cytosol]

8. 2-Acyl-sn-glycero-3-phosphoethanolamine (n-C14:0) transporter via facilitated diffusion (periplasm)
   2-Acyl-sn-glycero-3-phosphoethanolamine (n-C14:0) [periplasm] -> 2-Acyl-sn-glycero-3-phosphoethanolamine (n-C14:0) [cytosol]

9. 2-Acyl-sn-glycero-3-phosphoethanolamine (n-C14:1) transporter via facilitated diffusion (periplasm)
   2-Acyl-sn-glycero-3-phosphoethanolamine (n-C14:1) [periplasm] -> 2-Acyl-sn-glycero-3-phosphoethanolamine (n-C14:1) [cytosol]

10. 2-Acyl-sn-glycero-3-phosphoglycerol (n-C12:0) transporter via facilitated diffusion (periplasm)
   2-Acyl-sn-glycero-3-phosphoglycerol (n-C12:0) [periplasm] -> 2-Acyl-sn-glycero-3-phosphoglycerol (n-C12:0) [cytosol]

11. 2-Acyl-sn-glycero-3-phosphoglycerol (n-C14:0) transporter via facilitated diffusion (periplasm)
   2-Acyl-sn-glycero-3-phosphoglycerol (n-C14:0) [periplasm] -> 2-Acyl-sn-glycero-3-phosphoglycerol (n-C14:0) [cytosol]

12. 2-Acyl-sn-glycero-3-phosphoglycerol (n-C14:1) transporter via facilitated diffusion (periplasm)
   2-Acyl-sn-glycero-3-phosphoglycerol (n-C14:1) [periplasm] -> 2-Acyl-sn-glycero-3-phosphoglycerol (n-C14:1) [cytosol]

13. 2-Acyl-sn-glycero-3-phosphoglycerol (n-C16:0) transporter via facilitated diffusion (periplasm)
   2-Acyl-sn-glycero-3-phosphoglycerol (n-C16:0) [periplasm] -> 2-Acyl-sn-glycero-3-phosphoglycerol (n-C16:0) [cytosol]

14. 2-Acyl-sn-glycero-3-phosphoglycerol (n-C16:1) transporter via facilitated diffusion (periplasm)
   2-Acyl-sn-glycero-3-phosphoglycerol (n-C16:1) [periplasm] -> 2-Acyl-sn-glycero-3-phosphoglycerol (n-C16:1) [cytosol]

15. 2-Acyl-sn-glycero-3-phosphoglycerol (n-C18:0) transporter via facilitated diffusion (periplasm)
   2-Acyl-sn-glycero-3-phosphoglycerol (n-C18:0) [periplasm] -> 2-Acyl-sn-glycero-3-phosphoglycerol (n-C18:0) [cytosol]

16. 4-hydroxy-L-threonine transport
   H+ [periplasm] + 4-Hydroxy-L-threonine [periplasm] <-> 4-Hydroxy-L-threonine [cytosol] + H+ [cytosol]

17. Adenine transport via proton symport (reversible) (periplasm)
   Adenine [periplasm] + H+ [periplasm] <-> Adenine [cytosol] + H+ [cytosol]
   Genes: EFB34676_1

18. Adenosine transport in via proton symport (periplasm)
   Adenosine [periplasm] + H+ [periplasm] <-> Adenosine [cytosol] + H+ [cytosol]
   Genes: EFB36240_1

19. D-alanyl-D-alanine (DalaDala) transport via ABC system (periplasm)
   ATP [cytosol] + H2O [cytosol] + D-Alanyl-D-alanine [periplasm] -> ADP [cytosol] + D-Alanyl-D-alanine [cytosol] + H+ [cytosol] + Phosphate [cytosol]

20. L-aspartate transport in via proton symport (periplasm)
   L-Aspartate [periplasm] + H+ [periplasm] -> L-Aspartate [cytosol] + H+ [cytosol]

21. Calcium transport via ABC system (periplasm), EC 3.6.3.8
   ATP [cytosol] + H2O [cytosol] + Calcium [periplasm] -> ADP [cytosol] + Calcium [cytosol] + H+ [cytosol] + Phosphate [cytosol]
   Genes: EFB34743_1

22. CO2 transporter via diffusion (periplasm)
   CO2 [periplasm] <-> CO2 [cytosol]
   Genes: none (spontaneous)

23. L-cysteine export via facilitated transport
   L-Cysteine [cytosol] -> L-Cysteine [periplasm]
   Genes: EFB33902_1 or EFB34813_1

24. Cytidine transport in via proton symport (periplasm)
   Cytidine [periplasm] + H+ [periplasm] <-> Cytidine [cytosol] + H+ [cytosol]
   Genes: EFB36240_1

25. Deoxyadenosine transport in via proton symport (periplasm)
   Deoxyadenosine [periplasm] + H+ [periplasm] -> Deoxyadenosine [cytosol] + H+ [cytosol]
   Genes: EFB36240_1

26. Deoxycytidine transport in via proton symport (periplasm)
   Deoxycytidine [periplasm] + H+ [periplasm] -> Deoxycytidine [cytosol] + H+ [cytosol]
   Genes: EFB36240_1

27. Deoxyguanosine transport in via proton symport (periplasm)
   Deoxyguanosine [periplasm] + H+ [periplasm] -> Deoxyguanosine [cytosol] + H+ [cytosol]
   Genes: EFB36240_1

28. Deoxyinosine transport in via proton symport (periplasm)
   Deoxyinosine [periplasm] + H+ [periplasm] -> Deoxyinosine [cytosol] + H+ [cytosol]
   Genes: EFB36240_1

29. Deoxyuridine transport in via proton symport (periplasm)
   Deoxyuridine [periplasm] + H+ [periplasm] -> Deoxyuridine [cytosol] + H+ [cytosol]
   Genes: EFB36240_1

30. Ethanol reversible transport via diffusion (periplasm)
   Ethanol [periplasm] <-> Ethanol [cytosol]
   Genes: none (spontaneous)

31. Iron (II) transport via ABC system (GTP) (periplasm)
   GTP [cytosol] + H2O [cytosol] + Fe2+ [periplasm] -> Fe2+ [cytosol] + GDP [cytosol] + H+ [cytosol] + Phosphate [cytosol]
   Genes: EFB34312_1

32. Iron (III) transport via ABC system (GTP) (periplasm)
   GTP [cytosol] + H2O [cytosol] + Fe3+ [periplasm] -> Fe3+ [cytosol] + GDP [cytosol] + H+ [cytosol] + Phosphate [cytosol]
   Genes: EFB34312_1

33. Enterochelin transport2 via ABC system periplasm
   ATP [cytosol] + Enterochelin [cytosol] + H2O [cytosol] -> ADP [cytosol] + H+ [cytosol] + Phosphate [cytosol] + Enterochelin [periplasm]
   Genes: EFB35516_1

34. L-fucose transport via proton symport (periplasm)
   L-Fucose [periplasm] + H+ [periplasm] <-> L-Fucose [cytosol] + H+ [cytosol]
   Genes: EFB34405_1

35. D-galacturonate transport via proton symport, reversible (periplasm)
   D-Galacturonate [periplasm] + H+ [periplasm] <-> D-Galacturonate [cytosol] + H+ [cytosol]
   Genes: EFB35459_1

36. D-glucose transport via PEP:Pyr PTS (periplasm)
   Phosphoenolpyruvate [cytosol] + D-Glucose [periplasm] -> D-Glucose 6-phosphate [cytosol] + Pyruvate [cytosol]

37. D-glucuronate transport via proton symport, reversible (periplasm)
   D-Glucuronate [periplasm] + H+ [periplasm] <-> D-Glucuronate [cytosol] + H+ [cytosol]
   Genes: EFB35459_1

38. L-glutamate transport via proton symport, reversible (periplasm)
   L-Glutamate [periplasm] + H+ [periplasm] <-> L-Glutamate [cytosol] + H+ [cytosol]

39. Glycerol transport via channel (periplasm)
   Glycerol [cytosol] <-> Glycerol [periplasm]
   Genes: none (spontaneous)

40. Guanosine transport in via proton symport (periplasm)
   Guanosine [periplasm] + H+ [periplasm] -> Guanosine [cytosol] + H+ [cytosol]
   Genes: EFB36240_1

41. H2O transport via diffusion (periplasm)
   H2O [periplasm] <-> H2O [cytosol]
   Genes: none (spontaneous)

42. Hexanoate transport via proton symport, reversible (periplasm)
   H+ [periplasm] + Hexanoate (n-C6:0) [periplasm] <-> H+ [cytosol] + Hexanoate (n-C6:0) [cytosol]

43. Inosine transport in via proton symport (periplasm)
   H+ [periplasm] + Inosine [periplasm] <-> H+ [cytosol] + Inosine [cytosol]
   Genes: EFB36240_1

44. KDO(2)-lipid IV A transport via ABC system (periplasm)
   ATP [cytosol] + H2O [cytosol] + KDO(2)-lipid IV(A) [cytosol] -> ADP [cytosol] + H+ [cytosol] + Phosphate [cytosol] + KDO(2)-lipid IV(A) [periplasm]
   Genes: EFB35284_1

45. L-alanyl-L-glutamate transport in via proton symport (periplasm)
   L-alanine-L-glutamate [periplasm] + H+ [periplasm] -> L-alanine-L-glutamate [cytosol] + H+ [cytosol]
   Genes: EFB36172_1

46. Lactose transport via proton aniport (periplasm)
   Lactose [cytosol] + H+ [periplasm] -> H+ [cytosol] + Lactose [periplasm]
   Genes: EFB35962_1

47. L-Lyxose transport via proton symport (periplasm)
   H+ [periplasm] + L-Lyxose [periplasm] -> H+ [cytosol] + L-Lyxose [cytosol]
   Genes: EFB34888_1

48. Methanol reversible transport via diffusion (periplasm)
   Methanol [periplasm] <-> Methanol [cytosol]
   Genes: none (spontaneous)

49. Nickel transport out via antiport (periplasm)
   Nickel [cytosol] + H+ [periplasm] + Potassium [periplasm] -> H+ [cytosol] + Potassium [cytosol] + Nickel [periplasm]

50. Nitrate transport in via proton symport (periplasm)
   H+ [periplasm] + Nitrate [periplasm] -> H+ [cytosol] + Nitrate [cytosol]

51. Phosphatidate transport via ABC system (n-C14:0, periplasm)
   ATP [cytosol] + H2O [cytosol] + 1,2-ditetradecanoyl-sn-glycerol 3-phosphate [cytosol] -> ADP [cytosol] + H+ [cytosol] + Phosphate [cytosol] + 1,2-ditetradecanoyl-sn-glycerol 3-phosphate [periplasm]
   Genes: EFB35284_1

52. Phosphatidate transport via ABC system (n-C14:1, periplasm)
   ATP [cytosol] + H2O [cytosol] + 1,2-ditetradec-7-enoyl-sn-glycerol 3-phosphate [cytosol] -> ADP [cytosol] + H+ [cytosol] + Phosphate [cytosol] + 1,2-ditetradec-7-enoyl-sn-glycerol 3-phosphate [periplasm]
   Genes: EFB35284_1

53. Phosphatidate transport via ABC system (n-C16:0, periplasm)
   ATP [cytosol] + H2O [cytosol] + 1,2-dihexadecanoyl-sn-glycerol 3-phosphate [cytosol] -> ADP [cytosol] + H+ [cytosol] + Phosphate [cytosol] + 1,2-dihexadecanoyl-sn-glycerol 3-phosphate [periplasm]
   Genes: EFB35284_1

54. Phosphatidate transport via ABC system (n-C16:1, periplasm)
   ATP [cytosol] + H2O [cytosol] + 1,2-dihexadec-9-enoyl-sn-glycerol 3-phosphate [cytosol] -> ADP [cytosol] + H+ [cytosol] + Phosphate [cytosol] + 1,2-dihexadec-9-enoyl-sn-glycerol 3-phosphate [periplasm]
   Genes: EFB35284_1

55. Phosphatidate transport via ABC system (n-C18:0, periplasm)
   ATP [cytosol] + H2O [cytosol] + 1,2-dioctadecanoyl-sn-glycerol 3-phosphate [cytosol] -> ADP [cytosol] + H+ [cytosol] + Phosphate [cytosol] + 1,2-dioctadecanoyl-sn-glycerol 3-phosphate [periplasm]
   Genes: EFB35284_1

56. Phosphatidate transport via ABC system (n-C18:1, periplasm)
   ATP [cytosol] + H2O [cytosol] + 1,2-dioctadec-11-enoyl-sn-glycerol 3-phosphate [cytosol] -> ADP [cytosol] + H+ [cytosol] + Phosphate [cytosol] + 1,2-dioctadec-11-enoyl-sn-glycerol 3-phosphate [periplasm]
   Genes: EFB35284_1

57. Phosphatidylethanolamine transport via ABC system (n-C12:0, periplasm)
   ATP [cytosol] + H2O [cytosol] + Phosphatidylethanolamine (didodecanoyl, n-C12:0) [cytosol] -> ADP [cytosol] + H+ [cytosol] + Phosphate [cytosol] + Phosphatidylethanolamine (didodecanoyl, n-C12:0) [periplasm]
   Genes: EFB35284_1 or EFB36179_1

58. Phosphatidylethanolamine transport via ABC system (n-C14:0, periplasm)
   ATP [cytosol] + H2O [cytosol] + Phosphatidylethanolamine (ditetradecanoyl, n-C14:0) [cytosol] -> ADP [cytosol] + H+ [cytosol] + Phosphate [cytosol] + Phosphatidylethanolamine (ditetradecanoyl, n-C14:0) [periplasm]
   Genes: EFB35284_1

59. Phosphatidylethanolamine transport via ABC system (n-C14:1, periplasm)
   ATP [cytosol] + H2O [cytosol] + Phosphatidylethanolamine (ditetradec-7-enoyl, n-C14:1) [cytosol] -> ADP [cytosol] + H+ [cytosol] + Phosphate [cytosol] + Phosphatidylethanolamine (ditetradec-7-enoyl, n-C14:1) [periplasm]
   Genes: EFB35284_1

60. Phosphatidylethanolamine transport via ABC system (n-C16:0, periplasm)
   ATP [cytosol] + H2O [cytosol] + Phosphatidylethanolamine (dihexadecanoyl, n-C16:0) [cytosol] -> ADP [cytosol] + H+ [cytosol] + Phosphate [cytosol] + Phosphatidylethanolamine (dihexadecanoyl, n-C16:0) [periplasm]
   Genes: EFB35284_1 or EFB36179_1

61. Phosphatidylethanolamine transport via ABC system (n-C16:1, periplasm)
   ATP [cytosol] + H2O [cytosol] + Phosphatidylethanolamine (dihexadec-9enoyl, n-C16:1) [cytosol] -> ADP [cytosol] + H+ [cytosol] + Phosphate [cytosol] + Phosphatidylethanolamine (dihexadec-9enoyl, n-C16:1) [periplasm]
   Genes: EFB35284_1 or EFB36179_1

62. Phosphatidylethanolamine transport via ABC system (n-C18:0, periplasm)
   ATP [cytosol] + H2O [cytosol] + Phosphatidylethanolamine (dioctadecanoyl, n-C18:0) [cytosol] -> ADP [cytosol] + H+ [cytosol] + Phosphate [cytosol] + Phosphatidylethanolamine (dioctadecanoyl, n-C18:0) [periplasm]
   Genes: EFB35284_1 or EFB36179_1

63. Phosphatidylethanolamine transport via ABC system (n-C18:1, periplasm)
   ATP [cytosol] + H2O [cytosol] + Phosphatidylethanolamine (dioctadec-11-enoyl, n-C18:1) [cytosol] -> ADP [cytosol] + H+ [cytosol] + Phosphate [cytosol] + Phosphatidylethanolamine (dioctadec-11-enoyl, n-C18:1) [periplasm]
   Genes: EFB35284_1 or EFB36179_1

64. Phosphatidylglycerol transport via ABC system (n-C12:0, periplasm)
   ATP [cytosol] + H2O [cytosol] + Phosphatidylglycerol (didodecanoyl, n-C12:0) [cytosol] -> ADP [cytosol] + H+ [cytosol] + Phosphate [cytosol] + Phosphatidylglycerol (didodecanoyl, n-C12:0) [periplasm]
   Genes: EFB35284_1

65. Phosphatidylglycerol transport via ABC system (n-C14:0, periplasm)
   ATP [cytosol] + H2O [cytosol] + Phosphatidylglycerol (ditetradecanoyl, n-C14:0) [cytosol] -> ADP [cytosol] + H+ [cytosol] + Phosphate [cytosol] + Phosphatidylglycerol (ditetradecanoyl, n-C14:0) [periplasm]
   Genes: EFB35284_1

66. Phosphatidylglycerol transport via ABC system (n-C14:1, periplasm)
   ATP [cytosol] + H2O [cytosol] + Phosphatidylglycerol (ditetradec-7-enoyl, n-C14:1) [cytosol] -> ADP [cytosol] + H+ [cytosol] + Phosphate [cytosol] + Phosphatidylglycerol (ditetradec-7-enoyl, n-C14:1) [periplasm]
   Genes: EFB35284_1

67. Phosphatidylglycerol transport via ABC system (n-C16:0, periplasm)
   ATP [cytosol] + H2O [cytosol] + Phosphatidylglycerol (dihexadecanoyl, n-C16:0) [cytosol] -> ADP [cytosol] + H+ [cytosol] + Phosphate [cytosol] + Phosphatidylglycerol (dihexadecanoyl, n-C16:0) [periplasm]
   Genes: EFB35284_1

68. Phosphatidylglycerol transport via ABC system (n-C16:1, periplasm)
   ATP [cytosol] + H2O [cytosol] + Phosphatidylglycerol (dihexadec-9-enoyl, n-C16:1) [cytosol] -> ADP [cytosol] + H+ [cytosol] + Phosphate [cytosol] + Phosphatidylglycerol (dihexadec-9-enoyl, n-C16:1) [periplasm]
   Genes: EFB35284_1

69. Phosphatidylglycerol transport via ABC system (n-C18:0, periplasm)
   ATP [cytosol] + H2O [cytosol] + Phosphatidylglycerol (dioctadecanoyl, n-C18:0) [cytosol] -> ADP [cytosol] + H+ [cytosol] + Phosphate [cytosol] + Phosphatidylglycerol (dioctadecanoyl, n-C18:0) [periplasm]
   Genes: EFB35284_1

70. Phosphatidylglycerol transport via ABC system (n-C18:1, periplasm)
   ATP [cytosol] + H2O [cytosol] + Phosphatidylglycerol (dioctadec-11-enoyl, n-C18:1) [cytosol] -> ADP [cytosol] + H+ [cytosol] + Phosphate [cytosol] + Phosphatidylglycerol (dioctadec-11-enoyl, n-C18:1) [periplasm]
   Genes: EFB35284_1

71. Phosphatidylglycerophosphate transport via ABC system (n-C12:0, periplasm)
   ATP [cytosol] + H2O [cytosol] + Phosphatidylglycerophosphate (didodecanoyl, n-C12:0) [cytosol] -> ADP [cytosol] + H+ [cytosol] + Phosphate [cytosol] + Phosphatidylglycerophosphate (didodecanoyl, n-C12:0) [periplasm]
   Genes: EFB35284_1 or EFB36179_1

72. Phosphatidylglycerophosphate transport via ABC system (n-C14:0, periplasm)
   ATP [cytosol] + H2O [cytosol] + Phosphatidylglycerophosphate (ditetradecanoyl, n-C14:0) [cytosol] -> ADP [cytosol] + H+ [cytosol] + Phosphate [cytosol] + Phosphatidylglycerophosphate (ditetradecanoyl, n-C14:0) [periplasm]
   Genes: EFB35284_1

73. Phosphatidylglycerophosphate transport via ABC system (n-C14:1, periplasm)
   ATP [cytosol] + H2O [cytosol] + Phosphatidylglycerophosphate (ditetradec-7-enoyl, n-C14:1) [cytosol] -> ADP [cytosol] + H+ [cytosol] + Phosphate [cytosol] + Phosphatidylglycerophosphate (ditetradec-7-enoyl, n-C14:1) [periplasm]
   Genes: EFB35284_1

74. Phosphatidylglycerophosphate transport via ABC system (n-C16:0, periplasm)
   ATP [cytosol] + H2O [cytosol] + Phosphatidylglycerophosphate (dihexadecanoyl, n-C16:0) [cytosol] -> ADP [cytosol] + H+ [cytosol] + Phosphate [cytosol] + Phosphatidylglycerophosphate (dihexadecanoyl, n-C16:0) [periplasm]
   Genes: EFB35284_1 or EFB36179_1

75. Phosphatidylglycerophosphate transport via ABC system (n-C16:1, periplasm)
   ATP [cytosol] + H2O [cytosol] + Phosphatidylglycerophosphate (dihexadec-9-enoyl, n-C16:1) [cytosol] -> ADP [cytosol] + H+ [cytosol] + Phosphate [cytosol] + Phosphatidylglycerophosphate (dihexadec-9-enoyl, n-C16:1) [periplasm]
   Genes: EFB35284_1 or EFB36179_1

76. Phosphatidylglycerophosphate transport via ABC system (n-C18:0, periplasm)
   ATP [cytosol] + H2O [cytosol] + Phosphatidylglycerophosphate (dioctadecanoyl, n-C18:0) [cytosol] -> ADP [cytosol] + H+ [cytosol] + Phosphate [cytosol] + Phosphatidylglycerophosphate (dioctadecanoyl, n-C18:0) [periplasm]
   Genes: EFB35284_1 or EFB36179_1

77. Phosphatidylglycerophosphate transport via ABC system (n-C18:1, periplasm)
   ATP [cytosol] + H2O [cytosol] + Phosphatidylglycerophosphate (dioctadec-11-enoyl, n-C18:1) [cytosol] -> ADP [cytosol] + H+ [cytosol] + Phosphate [cytosol] + Phosphatidylglycerophosphate (dioctadec-11-enoyl, n-C18:1) [periplasm]
   Genes: EFB35284_1 or EFB36179_1

78. Phosphate transport in via three Na+ symporter (periplasm)
   3 Sodium [periplasm] + Phosphate [periplasm] -> 3 Sodium [cytosol] + Phosphate [cytosol]
   Genes: EFB35275_1

79. Na+/Propionate symporter (periplasm)
   Sodium [periplasm] + Propionate (n-C3:0) [periplasm] -> Sodium [cytosol] + Propionate (n-C3:0) [cytosol]

80. L-Prolinylglycine (Pro-Gly) transport via ABC system (periplasm)
   ATP [cytosol] + H2O [cytosol] + L-Prolinylglycine [periplasm] -> ADP [cytosol] + H+ [cytosol] + Phosphate [cytosol] + L-Prolinylglycine [cytosol]

81. D-ribose transport via ABC system (periplasm), EC 3.6.3.17
   ATP [cytosol] + H2O [cytosol] + D-Ribose [periplasm] -> ADP [cytosol] + H+ [cytosol] + Phosphate [cytosol] + D-Ribose [cytosol]
   Genes: EFB36179_1

82. Salmochelin S4 transport via ABC system periplasm
   ATP [cytosol] + H2O [cytosol] + Salmochelin-S4 [cytosol] -> ADP [cytosol] + H+ [cytosol] + Phosphate [cytosol] + Salmochelin-S4 [periplasm]
   Genes: EFB35516_1

83. L-serine via sodium symport (periplasm)
   Sodium [periplasm] + L-Serine [periplasm] -> Sodium [cytosol] + L-Serine [cytosol]
   Genes: EFB34838_1

84. D Tartrate facilitated transport periplasm
   D-tartrate [periplasm] <-> D-tartrate [cytosol]

85. Thymidine transport in via proton symport (periplasm)
   H+ [periplasm] + Thymidine [periplasm] <-> H+ [cytosol] + Thymidine [cytosol]
   Genes: EFB36240_1

86. L-threonine  via sodium symport (periplasm)
   Sodium [periplasm] + L-Threonine [periplasm] -> Sodium [cytosol] + L-Threonine [cytosol]
   Genes: EFB34838_1

87. Uridine transport in via proton symport (periplasm)
   H+ [periplasm] + Uridine [periplasm] <-> H+ [cytosol] + Uridine [cytosol]
   Genes: EFB36240_1

88. Xanthosine transport via proton symport (periplasm)
   H+ [periplasm] + Xanthosine [periplasm] <-> H+ [cytosol] + Xanthosine [cytosol]
   Genes: EFB36240_1

89. D-xylose transport in via proton symport (periplasm)
   H+ [periplasm] + D-Xylose [periplasm] -> H+ [cytosol] + D-Xylose [cytosol]
   Genes: EFB35492_1

90. L-arabinose transport via proton symport (periplasm)
   L-Arabinose [periplasm] + H+ [periplasm] <-> L-Arabinose [cytosol] + H+ [cytosol]

91. L-arabinose transport via proton antiport (periplasm)
   L-Arabinose [cytosol] + H+ [periplasm] -> H+ [cytosol] + L-Arabinose [periplasm]
   Genes: EFB35962_1

92. D-arabinose transport via proton symport (periplasm)
   H+ [periplasm] + D Arabinose [periplasm] -> H+ [cytosol] + D Arabinose [cytosol]

93. D-arabinose transport via proton antiport (periplasm)
   H+ [periplasm] + D Arabinose [cytosol] -> H+ [cytosol] + D Arabinose [periplasm]
   Genes: EFB35345_1 or EFB35962_1

94. Indole transport via proton symport, irreversible (periplasm)
   H+ [cytosol] + Indole [cytosol] -> H+ [periplasm] + Indole [periplasm]
   Genes: EFB34142_1 or EFB36318_1 or (EFB34142_1 and EFB34143_1) or (EFB34143_1 and EFB36318_1)

95. Indole transport via proton symport, reversible (periplasm)
   H+ [periplasm] + Indole [periplasm] <-> H+ [cytosol] + Indole [cytosol]

96. Melibiose transport in via symport (periplasm)
   H+ [periplasm] + Melibiose [periplasm] -> H+ [cytosol] + Melibiose [cytosol]

97. Melibiose transport in via antiport (periplasm)
   Melibiose [cytosol] + H+ [periplasm] -> H+ [cytosol] + Melibiose [periplasm]
   Genes: EFB35962_1

Genes: EFB34676_1, EFB36240_1, EFB35962_1, EFB34743_1, EFB33902_1, EFB34813_1, EFB35345_1, EFB34312_1, EFB35516_1, EFB34405_1, EFB35459_1, EFB34142_1, EFB36318_1, EFB34143_1, EFB35284_1, EFB36172_1, EFB34888_1, EFB36179_1, EFB35275_1, EFB34838_1, EFB35492_1

Subsystem: Transport, Inner Membrane